Pathway: RNA polymerase - Halobacterium sp. BOL4-2
KEGG pathway habo03020
Organism: Halobacterium sp. BOL4-2 (Prokaryotes > Archaea > Methanobacteriota > Halobacterium)
Projected from a reference pathway through KEGG orthologs, so not all of it need apply to this organism.
Only part of this genome's gene assignments is listed here.
Class: Genetic Information Processing > Transcription

[Genes]
  JRZ79_10505: DNA-directed RNA polymerase subunit A' [K03041; EC 2.7.7.6]
  rpoA2 (JRZ79_10500): DNA-directed RNA polymerase subunit A'' [K03042; EC 2.7.7.6]
  rpoB (JRZ79_10510): DNA-directed RNA polymerase subunit B [K03044; EC 2.7.7.6]
  JRZ79_10515: DNA-directed RNA polymerase subunit B'' [K03045; EC 2.7.7.6]
  JRZ79_04410: DNA-directed RNA polymerase subunit D [K03047; EC 2.7.7.6]
  JRZ79_07980: DNA-directed RNA polymerase [K03049; EC 2.7.7.6]
  JRZ79_04545: RNA polymerase Rpb4 family protein [K03051; EC 2.7.7.6]
  JRZ79_10520: DNA-directed RNA polymerase subunit H [K03053; EC 2.7.7.6]
  JRZ79_04440: DNA-directed RNA polymerase subunit K [K03055; EC 2.7.7.6]
  JRZ79_03290: DNA-directed RNA polymerase subunit L [K03056; EC 2.7.7.6]
  JRZ79_04435: DNA-directed RNA polymerase subunit N [K03058; EC 2.7.7.6]
  JRZ79_00870: DNA-directed RNA polymerase subunit P [K03059; EC 2.7.7.6]
